modelPP_Glucoseoxidase (edkerk/pcSecYeastSpecies): Reactions with no subsystem (part 19 of 129)
Organism: Komagataella phaffii GS115
18094 reactions and 849 genes.

3115. PAS chr2-1 0057 M9 GPImisfoldII (PAS_chr2-1_0057_ERAD5B)
   PAS_chr2-1_0057_M9_misf_G3 => PAS_chr2-1_0057_M9_misf_G4  (endoplasmic reticulum)

3116. PAS_chr2-1_0057_M9_Survaliancecplx formation of misfoled protein_Yos9p_Hrd3p_Hrd1p_Usa1p_Der1p (PAS_chr2-1_0057_ERADL_sec_Ubc6p_Ubc7p_Yos9p_Hrd1p_Hrd3p_Der1p_Usa1p_complex)
   PAS_chr2-1_0057_M9_misf_G4 => PAS_chr2-1_0057_M9_misf_G5  (endoplasmic reticulum)

3117. PAS chr2-1 0057 M9 cycle accumulation (PAS_chr2-1_0057_cycle_accumulation)
   PAS_chr2-1_0057_M9_misf => PAS_chr2-1_0057_M9_misf2  (endoplasmic reticulum)

3118. PAS chr2-1 0057 M9 cycle accumulation sec acc kar2p complex (PAS_chr2-1_0057_cycle_accumulation_sec_acc_Kar2p_complex)
   380 ATP + 380 H2O + PAS_chr2-1_0057_M9_misf2 => 380 ADP + 380 Phosphate + 380 H+ + PAS_chr2-1_0057_M9_misfolding_acc  (endoplasmic reticulum)

3119. PAS_chr2-1_0065_ERNG_NG_OSTC_complex ER N-glycosylation (PAS_chr2-1_0065_ERNG_NG_sec_OSTC_complex)
   (Glc)3(GlcNAc)2(Man)9(PP-Dol)1 + PAS_chr2-1_0065 => Dolichyl phosphate + PAS_chr2-1_0065_G3M9  (endoplasmic reticulum)

3120. PAS_chr2-1_0065_ERNG_FLI_NG_Cwh41p_complex ER Glycan trimming I (PAS_chr2-1_0065_ERNG_FLI_NG_sec_Cwh41p_complex)
   H2O + PAS_chr2-1_0065_G3M9 => D-Glucose + PAS_chr2-1_0065_G2M9  (endoplasmic reticulum)

3121. PAS_chr2-1_0065_ERNG_FLII_NG_Rot2p_complex ER Glycan trimming II (PAS_chr2-1_0065_ERNG_FLII_NG_sec_Rot2p_complex)
   H2O + PAS_chr2-1_0065_G2M9 => D-Glucose + PAS_chr2-1_0065_G1M9  (endoplasmic reticulum)

3122. PAS_chr2-1_0065_ERNG_FLIII_NG_Rot2p_complex ER Glycan trimming III (PAS_chr2-1_0065_ERNG_FLIII_NG_sec_Rot2p_complex)
   H2O + PAS_chr2-1_0065_G1M9 => D-Glucose + PAS_chr2-1_0065_M9  (endoplasmic reticulum)

3123. PAS_chr2-1_0065_ERNG_FLIV_NG_Mns1p_complex ER demanosylation I (PAS_chr2-1_0065_ERNG_FLIV_NG_sec_Mns1p_complex)
   H2O + PAS_chr2-1_0065_M9 => D-Mannose + PAS_chr2-1_0065_M8  (endoplasmic reticulum)

3124. PAS_chr2-1_0065_M8_COPII_TransM_ERGL1B_sec_Sec12p_Sar1p_Sec23p_Sec24p_Bet1p_Bos1p_complex Pre budding complex forming for soluble proteins (PAS_chr2-1_0065_COPII_TransM_ERGL1B_sec_Sec12p_Sar1p_Sec23p_Sec24p_Bet1p_Bos1p_complex)
   H2O + GTP + PAS_chr2-1_0065_M8 => Phosphate + H+ + GDP + PAS_chr2-1_0065_M8_COP_coated  (endoplasmic reticulum)

3125. PAS_chr2-1_0065_M8_COPII_TransM_ERGL1B_sec_Sec12p_Sar1p_Shl23p_Lst1p_Bet1p_Bos1p_complex Pre budding complex forming for soluble proteins (PAS_chr2-1_0065_COPII_TransM_ERGL1B_sec_Sec12p_Sar1p_Shl23p_Lst1p_Bet1p_Bos1p_complex)
   H2O + GTP + PAS_chr2-1_0065_M8 => Phosphate + H+ + GDP + PAS_chr2-1_0065_M8_COP_coated  (endoplasmic reticulum)

3126. PAS chr2-1 0065 M9 ERAD misfold sec Kar2p complex (PAS_chr2-1_0065_misfold_ERAD_sec_Kar2p_complex)
   30 ATP + 30 H2O + PAS_chr2-1_0065_M9 => 30 ADP + 30 Phosphate + 30 H+ + PAS_chr2-1_0065_M9_misf  (endoplasmic reticulum)

3127. PAS chr2-1 0065 M9 ERAD2B (PAS_chr2-1_0065_ERAD2B)
   PAS_chr2-1_0065_M9_misf => PAS_chr2-1_0065_M9_misf_G1  (endoplasmic reticulum)

3128. PAS_chr2-1_0065_M9_ER demanosylation_s_ERAD3A_sec_Mns1p_complex (PAS_chr2-1_0065_ERAD3A_sec_Mns1p_complex)
   H2O + PAS_chr2-1_0065_M9_misf_G1 => D-Mannose + PAS_chr2-1_0065_M9_misf_G2  (endoplasmic reticulum)

3129. PAS_chr2-1_0065_M9_ERNG_FL_NG_Htm1p_Pdi1P complex ER demanosylation (PAS_chr2-1_0065_ERAD4A_sec_Mnl1p_Pdi1p_complex)
   H2O + PAS_chr2-1_0065_M9_misf_G2 => D-Mannose + PAS_chr2-1_0065_M9_misf_G3  (endoplasmic reticulum)

3130. PAS chr2-1 0065 M9 GPImisfoldII (PAS_chr2-1_0065_ERAD5B)
   PAS_chr2-1_0065_M9_misf_G3 => PAS_chr2-1_0065_M9_misf_G4  (endoplasmic reticulum)

3131. PAS_chr2-1_0065_M9_Survaliancecplx formation of misfoled protein_Yos9p_Hrd3p_Hrd1p_Usa1p_Der1p (PAS_chr2-1_0065_ERADL_sec_Ubc6p_Ubc7p_Yos9p_Hrd1p_Hrd3p_Der1p_Usa1p_complex)
   PAS_chr2-1_0065_M9_misf_G4 => PAS_chr2-1_0065_M9_misf_G5  (endoplasmic reticulum)

3132. PAS chr2-1 0065 M9 cycle accumulation (PAS_chr2-1_0065_cycle_accumulation)
   PAS_chr2-1_0065_M9_misf => PAS_chr2-1_0065_M9_misf2  (endoplasmic reticulum)

3133. PAS chr2-1 0065 M9 cycle accumulation sec acc kar2p complex (PAS_chr2-1_0065_cycle_accumulation_sec_acc_Kar2p_complex)
   300 ATP + 300 H2O + PAS_chr2-1_0065_M9_misf2 => 300 ADP + 300 Phosphate + 300 H+ + PAS_chr2-1_0065_M9_misfolding_acc  (endoplasmic reticulum)

3134. PAS_chr2-1_0103_DSB_ERNG_NG_OSTC_complex ER N-glycosylation (PAS_chr2-1_0103_ERNG_NG_sec_OSTC_complex)
   (Glc)3(GlcNAc)2(Man)9(PP-Dol)1 + PAS_chr2-1_0103_DSB => Dolichyl phosphate + PAS_chr2-1_0103_DSB_G3M9  (endoplasmic reticulum)

3135. PAS_chr2-1_0103_DSB_ERNG_FLI_NG_Cwh41p_complex ER Glycan trimming I (PAS_chr2-1_0103_ERNG_FLI_NG_sec_Cwh41p_complex)
   H2O + PAS_chr2-1_0103_DSB_G3M9 => D-Glucose + PAS_chr2-1_0103_DSB_G2M9  (endoplasmic reticulum)

3136. PAS_chr2-1_0103_DSB_ERNG_FLII_NG_Rot2p_complex ER Glycan trimming II (PAS_chr2-1_0103_ERNG_FLII_NG_sec_Rot2p_complex)
   H2O + PAS_chr2-1_0103_DSB_G2M9 => D-Glucose + PAS_chr2-1_0103_DSB_G1M9  (endoplasmic reticulum)

3137. PAS_chr2-1_0103_DSB_ERNG_FLIII_NG_Rot2p_complex ER Glycan trimming III (PAS_chr2-1_0103_ERNG_FLIII_NG_sec_Rot2p_complex)
   H2O + PAS_chr2-1_0103_DSB_G1M9 => D-Glucose + PAS_chr2-1_0103_DSB_M9  (endoplasmic reticulum)

3138. PAS_chr2-1_0103_DSB_ERNG_FLIV_NG_Mns1p_complex ER demanosylation I (PAS_chr2-1_0103_ERNG_FLIV_NG_sec_Mns1p_complex)
   H2O + PAS_chr2-1_0103_DSB_M9 => D-Mannose + PAS_chr2-1_0103_DSB_M8  (endoplasmic reticulum)

3139. PAS_chr2-1_0103_DSB_M8_s_COPII_normal_ERGL1A_sec_Sec12p_Sar1p_Sec23p_Sec24p_Erv29p_Bet1p_Bos1p_complex Pre budding complex forming for soluble proteins (PAS_chr2-1_0103_COPII_normal_ERGL1A_sec_Sec12p_Sar1p_Sec23p_Sec24p_Erv29p_Bet1p_Bos1p_complex)
   H2O + GTP + PAS_chr2-1_0103_DSB_M8 => Phosphate + H+ + GDP + PAS_chr2-1_0103_DSB_M8_COP_coated  (endoplasmic reticulum)

3140. PAS_chr2-1_0103_DSB_M8_s_COPII_normal_ERGL1A_sec_Sec12p_Sar1p_Shl23p_Lst1p_Erv29p_Bet1p_Bos1p_complex Pre budding complex forming for soluble proteins (PAS_chr2-1_0103_COPII_normal_ERGL1A_sec_Sec12p_Sar1p_Shl23p_Lst1p_Erv29p_Bet1p_Bos1p_complex)
   H2O + GTP + PAS_chr2-1_0103_DSB_M8 => Phosphate + H+ + GDP + PAS_chr2-1_0103_DSB_M8_COP_coated  (endoplasmic reticulum)

3141. PAS chr2-1 0103 DSB M9 ERAD misfold sec Kar2p complex (PAS_chr2-1_0103_misfold_ERAD_sec_Kar2p_complex)
   12 ATP + 12 H2O + PAS_chr2-1_0103_DSB_M9 => 12 ADP + 12 Phosphate + 12 H+ + PAS_chr2-1_0103_DSB_M9_misf  (endoplasmic reticulum)

3142. PAS chr2-1 0103 DSB M9 ERAD2A sec Pdi1p complex (PAS_chr2-1_0103_ERAD2A_sec_Pdi1p_complex)
   8 Reduced glutathione + PAS_chr2-1_0103_DSB_M9_misf => 8 H+ + 4 Oxidized glutathione + PAS_chr2-1_0103_DSB_M9_misf_G1  (endoplasmic reticulum)

3143. PAS_chr2-1_0103_DSB_M9_ER demanosylation_s_ERAD3A_sec_Mns1p_complex (PAS_chr2-1_0103_ERAD3A_sec_Mns1p_complex)
   H2O + PAS_chr2-1_0103_DSB_M9_misf_G1 => D-Mannose + PAS_chr2-1_0103_DSB_M9_misf_G2  (endoplasmic reticulum)

3144. PAS_chr2-1_0103_DSB_M9_ERNG_FL_NG_Htm1p_Pdi1P complex ER demanosylation (PAS_chr2-1_0103_ERAD4A_sec_Mnl1p_Pdi1p_complex)
   H2O + PAS_chr2-1_0103_DSB_M9_misf_G2 => D-Mannose + PAS_chr2-1_0103_DSB_M9_misf_G3  (endoplasmic reticulum)

3145. PAS chr2-1 0103 DSB M9 GPImisfoldII (PAS_chr2-1_0103_ERAD5B)
   PAS_chr2-1_0103_DSB_M9_misf_G3 => PAS_chr2-1_0103_DSB_M9_misf_G4  (endoplasmic reticulum)

3146. PAS_chr2-1_0103_DSB_M9_Survaliancecplx formation of misfoled protein_Yos9p_Hrd3p_Hrd1p_Usa1p_Der1p (PAS_chr2-1_0103_ERADL_sec_Ubc6p_Ubc7p_Yos9p_Hrd1p_Hrd3p_Der1p_Usa1p_complex)
   PAS_chr2-1_0103_DSB_M9_misf_G4 => PAS_chr2-1_0103_DSB_M9_misf_G5  (endoplasmic reticulum)

3147. PAS chr2-1 0103 DSB M9 cycle accumulation sec pdi1p ero1p complex (PAS_chr2-1_0103_cycle_accumulation_sec_pdi1p_ero1p_complex)
   40 Oxygen + 80 Reduced glutathione + PAS_chr2-1_0103_DSB_M9_misf => 40 H2O2 + 40 Oxidized glutathione + PAS_chr2-1_0103_DSB_M9_misf2  (endoplasmic reticulum)

3148. PAS chr2-1 0103 DSB M9 cycle accumulation sec acc kar2p complex (PAS_chr2-1_0103_cycle_accumulation_sec_acc_Kar2p_complex)
   120 ATP + 120 H2O + PAS_chr2-1_0103_DSB_M9_misf2 => 120 ADP + 120 Phosphate + 120 H+ + PAS_chr2-1_0103_DSB_M9_misfolding_acc  (endoplasmic reticulum)

3149. PAS_chr2-1_0212_ERNG_NG_OSTC_complex ER N-glycosylation (PAS_chr2-1_0212_ERNG_NG_sec_OSTC_complex)
   3 (Glc)3(GlcNAc)2(Man)9(PP-Dol)1 + PAS_chr2-1_0212 => 3 Dolichyl phosphate + PAS_chr2-1_0212_G3M9  (endoplasmic reticulum)

3150. PAS_chr2-1_0212_ERNG_FLI_NG_Cwh41p_complex ER Glycan trimming I (PAS_chr2-1_0212_ERNG_FLI_NG_sec_Cwh41p_complex)
   3 H2O + PAS_chr2-1_0212_G3M9 => 3 D-Glucose + PAS_chr2-1_0212_G2M9  (endoplasmic reticulum)

3151. PAS_chr2-1_0212_ERNG_FLII_NG_Rot2p_complex ER Glycan trimming II (PAS_chr2-1_0212_ERNG_FLII_NG_sec_Rot2p_complex)
   3 H2O + PAS_chr2-1_0212_G2M9 => 3 D-Glucose + PAS_chr2-1_0212_G1M9  (endoplasmic reticulum)

3152. PAS_chr2-1_0212_ERNG_FLIII_NG_Rot2p_complex ER Glycan trimming III (PAS_chr2-1_0212_ERNG_FLIII_NG_sec_Rot2p_complex)
   3 H2O + PAS_chr2-1_0212_G1M9 => 3 D-Glucose + PAS_chr2-1_0212_M9  (endoplasmic reticulum)

3153. PAS_chr2-1_0212_ERNG_FLIV_NG_Mns1p_complex ER demanosylation I (PAS_chr2-1_0212_ERNG_FLIV_NG_sec_Mns1p_complex)
   3 H2O + PAS_chr2-1_0212_M9 => 3 D-Mannose + PAS_chr2-1_0212_M8  (endoplasmic reticulum)

3154. PAS_chr2-1_0212_M8_COPII_TransM_ERGL1B_sec_Sec12p_Sar1p_Sec23p_Sec24p_Bet1p_Bos1p_complex Pre budding complex forming for soluble proteins (PAS_chr2-1_0212_COPII_TransM_ERGL1B_sec_Sec12p_Sar1p_Sec23p_Sec24p_Bet1p_Bos1p_complex)
   H2O + GTP + PAS_chr2-1_0212_M8 => Phosphate + H+ + GDP + PAS_chr2-1_0212_M8_COP_coated  (endoplasmic reticulum)

3155. PAS_chr2-1_0212_M8_COPII_TransM_ERGL1B_sec_Sec12p_Sar1p_Shl23p_Lst1p_Bet1p_Bos1p_complex Pre budding complex forming for soluble proteins (PAS_chr2-1_0212_COPII_TransM_ERGL1B_sec_Sec12p_Sar1p_Shl23p_Lst1p_Bet1p_Bos1p_complex)
   H2O + GTP + PAS_chr2-1_0212_M8 => Phosphate + H+ + GDP + PAS_chr2-1_0212_M8_COP_coated  (endoplasmic reticulum)

3156. PAS chr2-1 0212 M9 ERAD misfold sec Kar2p complex (PAS_chr2-1_0212_misfold_ERAD_sec_Kar2p_complex)
   20 ATP + 20 H2O + PAS_chr2-1_0212_M9 => 20 ADP + 20 Phosphate + 20 H+ + PAS_chr2-1_0212_M9_misf  (endoplasmic reticulum)

3157. PAS chr2-1 0212 M9 ERAD2B (PAS_chr2-1_0212_ERAD2B)
   PAS_chr2-1_0212_M9_misf => PAS_chr2-1_0212_M9_misf_G1  (endoplasmic reticulum)

3158. PAS_chr2-1_0212_M9_ER demanosylation_s_ERAD3A_sec_Mns1p_complex (PAS_chr2-1_0212_ERAD3A_sec_Mns1p_complex)
   3 H2O + PAS_chr2-1_0212_M9_misf_G1 => 3 D-Mannose + PAS_chr2-1_0212_M9_misf_G2  (endoplasmic reticulum)

3159. PAS_chr2-1_0212_M9_ERNG_FL_NG_Htm1p_Pdi1P complex ER demanosylation (PAS_chr2-1_0212_ERAD4A_sec_Mnl1p_Pdi1p_complex)
   3 H2O + PAS_chr2-1_0212_M9_misf_G2 => 3 D-Mannose + PAS_chr2-1_0212_M9_misf_G3  (endoplasmic reticulum)

3160. PAS chr2-1 0212 M9 GPImisfoldII (PAS_chr2-1_0212_ERAD5B)
   PAS_chr2-1_0212_M9_misf_G3 => PAS_chr2-1_0212_M9_misf_G4  (endoplasmic reticulum)

3161. PAS chr2-1 0212 M9 sec Ubc6p Ubc7p Hrd1p Hrd3p Der1p complex (PAS_chr2-1_0212_ERADM_sec_Ubc6p_Ubc7p_Hrd1p_Hrd3p_Der1p_complex)
   PAS_chr2-1_0212_M9_misf_G4 => PAS_chr2-1_0212_M9_misf_G5  (endoplasmic reticulum)

3162. PAS chr2-1 0212 M9 ERADM2 sec Ubc6p Ubc7p Doa10p complex (PAS_chr2-1_0212_ERADM2_sec_Ubc6p_Ubc7p_Doa10p_complex)
   PAS_chr2-1_0212_M9_misf_G4 => PAS_chr2-1_0212_M9_misf_G5  (endoplasmic reticulum)

3163. PAS chr2-1 0212 M9 cycle accumulation (PAS_chr2-1_0212_cycle_accumulation)
   PAS_chr2-1_0212_M9_misf => PAS_chr2-1_0212_M9_misf2  (endoplasmic reticulum)

3164. PAS chr2-1 0212 M9 cycle accumulation sec acc kar2p complex (PAS_chr2-1_0212_cycle_accumulation_sec_acc_Kar2p_complex)
   200 ATP + 200 H2O + PAS_chr2-1_0212_M9_misf2 => 200 ADP + 200 Phosphate + 200 H+ + PAS_chr2-1_0212_M9_misfolding_acc  (endoplasmic reticulum)

3165. PAS_chr2-1_0235_ERNG_NG_OSTC_complex ER N-glycosylation (PAS_chr2-1_0235_ERNG_NG_sec_OSTC_complex)
   (Glc)3(GlcNAc)2(Man)9(PP-Dol)1 + PAS_chr2-1_0235 => Dolichyl phosphate + PAS_chr2-1_0235_G3M9  (endoplasmic reticulum)

3166. PAS_chr2-1_0235_ERNG_FLI_NG_Cwh41p_complex ER Glycan trimming I (PAS_chr2-1_0235_ERNG_FLI_NG_sec_Cwh41p_complex)
   H2O + PAS_chr2-1_0235_G3M9 => D-Glucose + PAS_chr2-1_0235_G2M9  (endoplasmic reticulum)

3167. PAS_chr2-1_0235_ERNG_FLII_NG_Rot2p_complex ER Glycan trimming II (PAS_chr2-1_0235_ERNG_FLII_NG_sec_Rot2p_complex)
   H2O + PAS_chr2-1_0235_G2M9 => D-Glucose + PAS_chr2-1_0235_G1M9  (endoplasmic reticulum)

3168. PAS_chr2-1_0235_ERNG_FLIII_NG_Rot2p_complex ER Glycan trimming III (PAS_chr2-1_0235_ERNG_FLIII_NG_sec_Rot2p_complex)
   H2O + PAS_chr2-1_0235_G1M9 => D-Glucose + PAS_chr2-1_0235_M9  (endoplasmic reticulum)

3169. PAS_chr2-1_0235_ERNG_FLIV_NG_Mns1p_complex ER demanosylation I (PAS_chr2-1_0235_ERNG_FLIV_NG_sec_Mns1p_complex)
   H2O + PAS_chr2-1_0235_M9 => D-Mannose + PAS_chr2-1_0235_M8  (endoplasmic reticulum)

3170. PAS_chr2-1_0235_M8_COPII_TransM_ERGL1B_sec_Sec12p_Sar1p_Sec23p_Sec24p_Bet1p_Bos1p_complex Pre budding complex forming for soluble proteins (PAS_chr2-1_0235_COPII_TransM_ERGL1B_sec_Sec12p_Sar1p_Sec23p_Sec24p_Bet1p_Bos1p_complex)
   H2O + GTP + PAS_chr2-1_0235_M8 => Phosphate + H+ + GDP + PAS_chr2-1_0235_M8_COP_coated  (endoplasmic reticulum)

3171. PAS_chr2-1_0235_M8_COPII_TransM_ERGL1B_sec_Sec12p_Sar1p_Shl23p_Lst1p_Bet1p_Bos1p_complex Pre budding complex forming for soluble proteins (PAS_chr2-1_0235_COPII_TransM_ERGL1B_sec_Sec12p_Sar1p_Shl23p_Lst1p_Bet1p_Bos1p_complex)
   H2O + GTP + PAS_chr2-1_0235_M8 => Phosphate + H+ + GDP + PAS_chr2-1_0235_M8_COP_coated  (endoplasmic reticulum)

3172. PAS chr2-1 0235 M9 ERAD misfold sec Kar2p complex (PAS_chr2-1_0235_misfold_ERAD_sec_Kar2p_complex)
   14 ATP + 14 H2O + PAS_chr2-1_0235_M9 => 14 ADP + 14 Phosphate + 14 H+ + PAS_chr2-1_0235_M9_misf  (endoplasmic reticulum)

3173. PAS chr2-1 0235 M9 ERAD2B (PAS_chr2-1_0235_ERAD2B)
   PAS_chr2-1_0235_M9_misf => PAS_chr2-1_0235_M9_misf_G1  (endoplasmic reticulum)

3174. PAS_chr2-1_0235_M9_ER demanosylation_s_ERAD3A_sec_Mns1p_complex (PAS_chr2-1_0235_ERAD3A_sec_Mns1p_complex)
   H2O + PAS_chr2-1_0235_M9_misf_G1 => D-Mannose + PAS_chr2-1_0235_M9_misf_G2  (endoplasmic reticulum)

3175. PAS_chr2-1_0235_M9_ERNG_FL_NG_Htm1p_Pdi1P complex ER demanosylation (PAS_chr2-1_0235_ERAD4A_sec_Mnl1p_Pdi1p_complex)
   H2O + PAS_chr2-1_0235_M9_misf_G2 => D-Mannose + PAS_chr2-1_0235_M9_misf_G3  (endoplasmic reticulum)

3176. PAS chr2-1 0235 M9 GPImisfoldII (PAS_chr2-1_0235_ERAD5B)
   PAS_chr2-1_0235_M9_misf_G3 => PAS_chr2-1_0235_M9_misf_G4  (endoplasmic reticulum)

3177. PAS_chr2-1_0235_M9_Survaliancecplx formation of misfoled protein_Yos9p_Hrd3p_Hrd1p_Usa1p_Der1p (PAS_chr2-1_0235_ERADL_sec_Ubc6p_Ubc7p_Yos9p_Hrd1p_Hrd3p_Der1p_Usa1p_complex)
   PAS_chr2-1_0235_M9_misf_G4 => PAS_chr2-1_0235_M9_misf_G5  (endoplasmic reticulum)

3178. PAS chr2-1 0235 M9 cycle accumulation (PAS_chr2-1_0235_cycle_accumulation)
   PAS_chr2-1_0235_M9_misf => PAS_chr2-1_0235_M9_misf2  (endoplasmic reticulum)

3179. PAS chr2-1 0235 M9 cycle accumulation sec acc kar2p complex (PAS_chr2-1_0235_cycle_accumulation_sec_acc_Kar2p_complex)
   140 ATP + 140 H2O + PAS_chr2-1_0235_M9_misf2 => 140 ADP + 140 Phosphate + 140 H+ + PAS_chr2-1_0235_M9_misfolding_acc  (endoplasmic reticulum)

3180. PAS_chr2-1_0256_ERNG_NG_OSTC_complex ER N-glycosylation (PAS_chr2-1_0256_ERNG_NG_sec_OSTC_complex)
   (Glc)3(GlcNAc)2(Man)9(PP-Dol)1 + PAS_chr2-1_0256 => Dolichyl phosphate + PAS_chr2-1_0256_G3M9  (endoplasmic reticulum)

3181. PAS_chr2-1_0256_ERNG_FLI_NG_Cwh41p_complex ER Glycan trimming I (PAS_chr2-1_0256_ERNG_FLI_NG_sec_Cwh41p_complex)
   H2O + PAS_chr2-1_0256_G3M9 => D-Glucose + PAS_chr2-1_0256_G2M9  (endoplasmic reticulum)

3182. PAS_chr2-1_0256_ERNG_FLII_NG_Rot2p_complex ER Glycan trimming II (PAS_chr2-1_0256_ERNG_FLII_NG_sec_Rot2p_complex)
   H2O + PAS_chr2-1_0256_G2M9 => D-Glucose + PAS_chr2-1_0256_G1M9  (endoplasmic reticulum)

3183. PAS_chr2-1_0256_ERNG_FLIII_NG_Rot2p_complex ER Glycan trimming III (PAS_chr2-1_0256_ERNG_FLIII_NG_sec_Rot2p_complex)
   H2O + PAS_chr2-1_0256_G1M9 => D-Glucose + PAS_chr2-1_0256_M9  (endoplasmic reticulum)

3184. PAS_chr2-1_0256_ERNG_FLIV_NG_Mns1p_complex ER demanosylation I (PAS_chr2-1_0256_ERNG_FLIV_NG_sec_Mns1p_complex)
   H2O + PAS_chr2-1_0256_M9 => D-Mannose + PAS_chr2-1_0256_M8  (endoplasmic reticulum)

3185. PAS_chr2-1_0256_M8_COPII_TransM_ERGL1B_sec_Sec12p_Sar1p_Sec23p_Sec24p_Bet1p_Bos1p_complex Pre budding complex forming for soluble proteins (PAS_chr2-1_0256_COPII_TransM_ERGL1B_sec_Sec12p_Sar1p_Sec23p_Sec24p_Bet1p_Bos1p_complex)
   H2O + GTP + PAS_chr2-1_0256_M8 => Phosphate + H+ + GDP + PAS_chr2-1_0256_M8_COP_coated  (endoplasmic reticulum)

3186. PAS_chr2-1_0256_M8_COPII_TransM_ERGL1B_sec_Sec12p_Sar1p_Shl23p_Lst1p_Bet1p_Bos1p_complex Pre budding complex forming for soluble proteins (PAS_chr2-1_0256_COPII_TransM_ERGL1B_sec_Sec12p_Sar1p_Shl23p_Lst1p_Bet1p_Bos1p_complex)
   H2O + GTP + PAS_chr2-1_0256_M8 => Phosphate + H+ + GDP + PAS_chr2-1_0256_M8_COP_coated  (endoplasmic reticulum)

3187. PAS chr2-1 0256 M9 ERAD misfold sec Kar2p complex (PAS_chr2-1_0256_misfold_ERAD_sec_Kar2p_complex)
   19 ATP + 19 H2O + PAS_chr2-1_0256_M9 => 19 ADP + 19 Phosphate + 19 H+ + PAS_chr2-1_0256_M9_misf  (endoplasmic reticulum)

3188. PAS chr2-1 0256 M9 ERAD2B (PAS_chr2-1_0256_ERAD2B)
   PAS_chr2-1_0256_M9_misf => PAS_chr2-1_0256_M9_misf_G1  (endoplasmic reticulum)

3189. PAS_chr2-1_0256_M9_ER demanosylation_s_ERAD3A_sec_Mns1p_complex (PAS_chr2-1_0256_ERAD3A_sec_Mns1p_complex)
   H2O + PAS_chr2-1_0256_M9_misf_G1 => D-Mannose + PAS_chr2-1_0256_M9_misf_G2  (endoplasmic reticulum)

3190. PAS_chr2-1_0256_M9_ERNG_FL_NG_Htm1p_Pdi1P complex ER demanosylation (PAS_chr2-1_0256_ERAD4A_sec_Mnl1p_Pdi1p_complex)
   H2O + PAS_chr2-1_0256_M9_misf_G2 => D-Mannose + PAS_chr2-1_0256_M9_misf_G3  (endoplasmic reticulum)

3191. PAS chr2-1 0256 M9 GPImisfoldII (PAS_chr2-1_0256_ERAD5B)
   PAS_chr2-1_0256_M9_misf_G3 => PAS_chr2-1_0256_M9_misf_G4  (endoplasmic reticulum)

3192. PAS chr2-1 0256 M9 sec Ubc6p Ubc7p Hrd1p Hrd3p Der1p complex (PAS_chr2-1_0256_ERADM_sec_Ubc6p_Ubc7p_Hrd1p_Hrd3p_Der1p_complex)
   PAS_chr2-1_0256_M9_misf_G4 => PAS_chr2-1_0256_M9_misf_G5  (endoplasmic reticulum)

3193. PAS chr2-1 0256 M9 ERADM2 sec Ubc6p Ubc7p Doa10p complex (PAS_chr2-1_0256_ERADM2_sec_Ubc6p_Ubc7p_Doa10p_complex)
   PAS_chr2-1_0256_M9_misf_G4 => PAS_chr2-1_0256_M9_misf_G5  (endoplasmic reticulum)

3194. PAS chr2-1 0256 M9 cycle accumulation (PAS_chr2-1_0256_cycle_accumulation)
   PAS_chr2-1_0256_M9_misf => PAS_chr2-1_0256_M9_misf2  (endoplasmic reticulum)

3195. PAS chr2-1 0256 M9 cycle accumulation sec acc kar2p complex (PAS_chr2-1_0256_cycle_accumulation_sec_acc_Kar2p_complex)
   190 ATP + 190 H2O + PAS_chr2-1_0256_M9_misf2 => 190 ADP + 190 Phosphate + 190 H+ + PAS_chr2-1_0256_M9_misfolding_acc  (endoplasmic reticulum)

3196. PAS_chr2-1_0263_ERNG_NG_OSTC_complex ER N-glycosylation (PAS_chr2-1_0263_ERNG_NG_sec_OSTC_complex)
   3 (Glc)3(GlcNAc)2(Man)9(PP-Dol)1 + PAS_chr2-1_0263 => 3 Dolichyl phosphate + PAS_chr2-1_0263_G3M9  (endoplasmic reticulum)

3197. PAS_chr2-1_0263_ERNG_FLI_NG_Cwh41p_complex ER Glycan trimming I (PAS_chr2-1_0263_ERNG_FLI_NG_sec_Cwh41p_complex)
   3 H2O + PAS_chr2-1_0263_G3M9 => 3 D-Glucose + PAS_chr2-1_0263_G2M9  (endoplasmic reticulum)

3198. PAS_chr2-1_0263_ERNG_FLII_NG_Rot2p_complex ER Glycan trimming II (PAS_chr2-1_0263_ERNG_FLII_NG_sec_Rot2p_complex)
   3 H2O + PAS_chr2-1_0263_G2M9 => 3 D-Glucose + PAS_chr2-1_0263_G1M9  (endoplasmic reticulum)

3199. PAS_chr2-1_0263_ERNG_FLIII_NG_Rot2p_complex ER Glycan trimming III (PAS_chr2-1_0263_ERNG_FLIII_NG_sec_Rot2p_complex)
   3 H2O + PAS_chr2-1_0263_G1M9 => 3 D-Glucose + PAS_chr2-1_0263_M9  (endoplasmic reticulum)

3200. PAS_chr2-1_0263_ERNG_FLIV_NG_Mns1p_complex ER demanosylation I (PAS_chr2-1_0263_ERNG_FLIV_NG_sec_Mns1p_complex)
   3 H2O + PAS_chr2-1_0263_M9 => 3 D-Mannose + PAS_chr2-1_0263_M8  (endoplasmic reticulum)

3201. PAS_chr2-1_0263_M8_COPII_TransM_ERGL1B_sec_Sec12p_Sar1p_Sec23p_Sec24p_Bet1p_Bos1p_complex Pre budding complex forming for soluble proteins (PAS_chr2-1_0263_COPII_TransM_ERGL1B_sec_Sec12p_Sar1p_Sec23p_Sec24p_Bet1p_Bos1p_complex)
   H2O + GTP + PAS_chr2-1_0263_M8 => Phosphate + H+ + GDP + PAS_chr2-1_0263_M8_COP_coated  (endoplasmic reticulum)

3202. PAS_chr2-1_0263_M8_COPII_TransM_ERGL1B_sec_Sec12p_Sar1p_Shl23p_Lst1p_Bet1p_Bos1p_complex Pre budding complex forming for soluble proteins (PAS_chr2-1_0263_COPII_TransM_ERGL1B_sec_Sec12p_Sar1p_Shl23p_Lst1p_Bet1p_Bos1p_complex)
   H2O + GTP + PAS_chr2-1_0263_M8 => Phosphate + H+ + GDP + PAS_chr2-1_0263_M8_COP_coated  (endoplasmic reticulum)

3203. PAS chr2-1 0263 M9 ERAD misfold sec Kar2p complex (PAS_chr2-1_0263_misfold_ERAD_sec_Kar2p_complex)
   44 ATP + 44 H2O + PAS_chr2-1_0263_M9 => 44 ADP + 44 Phosphate + 44 H+ + PAS_chr2-1_0263_M9_misf  (endoplasmic reticulum)

3204. PAS chr2-1 0263 M9 ERAD2B (PAS_chr2-1_0263_ERAD2B)
   PAS_chr2-1_0263_M9_misf => PAS_chr2-1_0263_M9_misf_G1  (endoplasmic reticulum)

3205. PAS_chr2-1_0263_M9_ER demanosylation_s_ERAD3A_sec_Mns1p_complex (PAS_chr2-1_0263_ERAD3A_sec_Mns1p_complex)
   3 H2O + PAS_chr2-1_0263_M9_misf_G1 => 3 D-Mannose + PAS_chr2-1_0263_M9_misf_G2  (endoplasmic reticulum)

3206. PAS_chr2-1_0263_M9_ERNG_FL_NG_Htm1p_Pdi1P complex ER demanosylation (PAS_chr2-1_0263_ERAD4A_sec_Mnl1p_Pdi1p_complex)
   3 H2O + PAS_chr2-1_0263_M9_misf_G2 => 3 D-Mannose + PAS_chr2-1_0263_M9_misf_G3  (endoplasmic reticulum)

3207. PAS chr2-1 0263 M9 GPImisfoldII (PAS_chr2-1_0263_ERAD5B)
   PAS_chr2-1_0263_M9_misf_G3 => PAS_chr2-1_0263_M9_misf_G4  (endoplasmic reticulum)

3208. PAS chr2-1 0263 M9 sec Ubc6p Ubc7p Hrd1p Hrd3p Der1p complex (PAS_chr2-1_0263_ERADM_sec_Ubc6p_Ubc7p_Hrd1p_Hrd3p_Der1p_complex)
   PAS_chr2-1_0263_M9_misf_G4 => PAS_chr2-1_0263_M9_misf_G5  (endoplasmic reticulum)

3209. PAS chr2-1 0263 M9 ERADM2 sec Ubc6p Ubc7p Doa10p complex (PAS_chr2-1_0263_ERADM2_sec_Ubc6p_Ubc7p_Doa10p_complex)
   PAS_chr2-1_0263_M9_misf_G4 => PAS_chr2-1_0263_M9_misf_G5  (endoplasmic reticulum)

3210. PAS chr2-1 0263 M9 cycle accumulation (PAS_chr2-1_0263_cycle_accumulation)
   PAS_chr2-1_0263_M9_misf => PAS_chr2-1_0263_M9_misf2  (endoplasmic reticulum)

3211. PAS chr2-1 0263 M9 cycle accumulation sec acc kar2p complex (PAS_chr2-1_0263_cycle_accumulation_sec_acc_Kar2p_complex)
   440 ATP + 440 H2O + PAS_chr2-1_0263_M9_misf2 => 440 ADP + 440 Phosphate + 440 H+ + PAS_chr2-1_0263_M9_misfolding_acc  (endoplasmic reticulum)

3212. Phosphatidylinositol glycan (GPIMTer_no_1_fwd)
   Dolichyl phosphate D-mannose + G00145 => Dolichyl phosphate + H+ + G00146  (endoplasmic reticulum)
   Genes: PAS_chr3_0929

3213. Phosphatidylinositol glycan (GPIMTer_no_2_fwd)
   Dolichyl phosphate D-mannose + G00145 => Dolichyl phosphate + H+ + G00146  (endoplasmic reticulum)
   Genes: PAS_chr3_0882

3214. Phosphatidylinositol glycan (GPIMTer_no_3_fwd)
   Dolichyl phosphate D-mannose + G00145 => Dolichyl phosphate + H+ + G00146  (endoplasmic reticulum)
   Genes: PAS_chr3_0620

3215. Phosphatidylinositol glycan (GPIMTer_no_4_fwd)
   Dolichyl phosphate D-mannose + G00145 => Dolichyl phosphate + H+ + G00146  (endoplasmic reticulum)
   Genes: PAS_chr3_0999

3216. Phosphatidylinositol glycan (GPIMTer_no_5_fwd)
   Dolichyl phosphate D-mannose + G00145 => Dolichyl phosphate + H+ + G00146  (endoplasmic reticulum)
   Genes: PAS_chr3_0386

3217. Phosphatidylinositol glycan (GPIMTer_no_6_fwd)
   Dolichyl phosphate D-mannose + G00145 => Dolichyl phosphate + H+ + G00146  (endoplasmic reticulum)
   Genes: PAS_chr2-2_0036

3218. Phosphatidylinositol glycan (GPIMTer_no_7_fwd)
   Dolichyl phosphate D-mannose + G00145 => Dolichyl phosphate + H+ + G00146  (endoplasmic reticulum)
   Genes: PAS_chr2-2_0039

3219. Phosphatidylinositol glycan (GPIMTer_no_8_fwd)
   Dolichyl phosphate D-mannose + G00145 => Dolichyl phosphate + H+ + G00146  (endoplasmic reticulum)
   Genes: PAS_chr4_0471

3220. Phosphatidylinositol glycan (GPIMTer_no_9_fwd)
   Dolichyl phosphate D-mannose + G00145 => Dolichyl phosphate + H+ + G00146  (endoplasmic reticulum)
   Genes: PAS_chr4_0451

3221. Phosphatidylinositol glycan (GPIMTer_no_10_fwd)
   Dolichyl phosphate D-mannose + G00145 => Dolichyl phosphate + H+ + G00146  (endoplasmic reticulum)
   Genes: PAS_chr2-1_0549

3222. Phosphatidylinositol glycan (GPIMTer_no_11_fwd)
   Dolichyl phosphate D-mannose + G00145 => Dolichyl phosphate + H+ + G00146  (endoplasmic reticulum)
   Genes: PAS_chr4_0450

3223. Phosphatidylinositol glycan (GPIMTer_no_12_fwd)
   Dolichyl phosphate D-mannose + G00145 => Dolichyl phosphate + H+ + G00146  (endoplasmic reticulum)
   Genes: PAS_chr1-4_0696

3224. Phosphatidylinositol glycan (GPIMTer_no_13_fwd)
   Dolichyl phosphate D-mannose + G00145 => Dolichyl phosphate + H+ + G00146  (endoplasmic reticulum)
   Genes: PAS_chr1-4_0475

3225. Phosphatidylinositol glycan (GPIMTer_no_14_fwd)
   Dolichyl phosphate D-mannose + G00145 => Dolichyl phosphate + H+ + G00146  (endoplasmic reticulum)
   Genes: PAS_c034_0037

3226. Phosphatidylinositol glycan (H5MTer_no_1_fwd)
   Dolichyl phosphate D-mannose + G00147 => Dolichyl phosphate + H+ + G00148  (endoplasmic reticulum)
   Genes: PAS_chr3_0929

3227. Phosphatidylinositol glycan (H5MTer_no_2_fwd)
   Dolichyl phosphate D-mannose + G00147 => Dolichyl phosphate + H+ + G00148  (endoplasmic reticulum)
   Genes: PAS_chr3_0882

3228. Phosphatidylinositol glycan (H5MTer_no_3_fwd)
   Dolichyl phosphate D-mannose + G00147 => Dolichyl phosphate + H+ + G00148  (endoplasmic reticulum)
   Genes: PAS_chr3_0620

3229. Phosphatidylinositol glycan (H5MTer_no_4_fwd)
   Dolichyl phosphate D-mannose + G00147 => Dolichyl phosphate + H+ + G00148  (endoplasmic reticulum)
   Genes: PAS_chr3_0999

3230. Phosphatidylinositol glycan (H5MTer_no_5_fwd)
   Dolichyl phosphate D-mannose + G00147 => Dolichyl phosphate + H+ + G00148  (endoplasmic reticulum)
   Genes: PAS_chr3_0386

3231. Phosphatidylinositol glycan (H5MTer_no_6_fwd)
   Dolichyl phosphate D-mannose + G00147 => Dolichyl phosphate + H+ + G00148  (endoplasmic reticulum)
   Genes: PAS_chr2-2_0036

3232. Phosphatidylinositol glycan (H5MTer_no_7_fwd)
   Dolichyl phosphate D-mannose + G00147 => Dolichyl phosphate + H+ + G00148  (endoplasmic reticulum)
   Genes: PAS_chr2-2_0039

3233. Phosphatidylinositol glycan (H5MTer_no_8_fwd)
   Dolichyl phosphate D-mannose + G00147 => Dolichyl phosphate + H+ + G00148  (endoplasmic reticulum)
   Genes: PAS_chr4_0471

3234. Phosphatidylinositol glycan (H5MTer_no_9_fwd)
   Dolichyl phosphate D-mannose + G00147 => Dolichyl phosphate + H+ + G00148  (endoplasmic reticulum)
   Genes: PAS_chr4_0451

3235. Phosphatidylinositol glycan (H5MTer_no_10_fwd)
   Dolichyl phosphate D-mannose + G00147 => Dolichyl phosphate + H+ + G00148  (endoplasmic reticulum)
   Genes: PAS_chr2-1_0549

3236. Phosphatidylinositol glycan (H5MTer_no_11_fwd)
   Dolichyl phosphate D-mannose + G00147 => Dolichyl phosphate + H+ + G00148  (endoplasmic reticulum)
   Genes: PAS_chr4_0450

3237. Phosphatidylinositol glycan (H5MTer_no_12_fwd)
   Dolichyl phosphate D-mannose + G00147 => Dolichyl phosphate + H+ + G00148  (endoplasmic reticulum)
   Genes: PAS_chr1-4_0696

3238. Phosphatidylinositol glycan (H5MTer_no_13_fwd)
   Dolichyl phosphate D-mannose + G00147 => Dolichyl phosphate + H+ + G00148  (endoplasmic reticulum)
   Genes: PAS_chr1-4_0475

3239. Phosphatidylinositol glycan (H5MTer_no_14_fwd)
   Dolichyl phosphate D-mannose + G00147 => Dolichyl phosphate + H+ + G00148  (endoplasmic reticulum)
   Genes: PAS_chr1-4_0417

3240. Phosphatidylinositol glycan (H5MTer_no_15_fwd)
   Dolichyl phosphate D-mannose + G00147 => Dolichyl phosphate + H+ + G00148  (endoplasmic reticulum)
   Genes: PAS_c034_0037

3241. dolichyl-phosphate-mannose-protein mannosyltransferase (OGLYCOS_no_1_fwd)
   Dolichyl phosphate D-mannose => Dolichyl phosphate + H+ + (Man)1 (Ser/Thr)1  (endoplasmic reticulum)
   Genes: PAS_chr2-1_0256

3242. dummyER_DSB_GPI_G6_OG_M1_ERNG_NG_OSTC_complex ER N-glycosylation (dummyER_ERNG_NG_sec_OSTC_complex)
   0.128486 (Glc)3(GlcNAc)2(Man)9(PP-Dol)1 + dummyER_DSB_GPI_G6_OG_M1 => 0.128486 Dolichyl phosphate + dummyER_DSB_GPI_G6_OG_M1_G3M9  (endoplasmic reticulum)

3243. dummyER_DSB_GPI_G6_OG_M1_ERNG_FLI_NG_Cwh41p_complex ER Glycan trimming I (dummyER_ERNG_FLI_NG_sec_Cwh41p_complex)
   0.128486 H2O + dummyER_DSB_GPI_G6_OG_M1_G3M9 => 0.128486 D-Glucose + dummyER_DSB_GPI_G6_OG_M1_G2M9  (endoplasmic reticulum)

3244. dummyER_DSB_GPI_G6_OG_M1_ERNG_FLII_NG_Rot2p_complex ER Glycan trimming II (dummyER_ERNG_FLII_NG_sec_Rot2p_complex)
   0.128486 H2O + dummyER_DSB_GPI_G6_OG_M1_G2M9 => 0.128486 D-Glucose + dummyER_DSB_GPI_G6_OG_M1_G1M9  (endoplasmic reticulum)

3245. dummyER_DSB_GPI_G6_OG_M1_ERNG_FLIII_NG_Rot2p_complex ER Glycan trimming III (dummyER_ERNG_FLIII_NG_sec_Rot2p_complex)
   0.128486 H2O + dummyER_DSB_GPI_G6_OG_M1_G1M9 => 0.128486 D-Glucose + dummyER_DSB_GPI_G6_OG_M1_M9  (endoplasmic reticulum)

3246. dummyER_DSB_GPI_G6_OG_M1_ERNG_FLIV_NG_Mns1p_complex ER demanosylation I (dummyER_ERNG_FLIV_NG_sec_Mns1p_complex)
   0.128486 H2O + dummyER_DSB_GPI_G6_OG_M1_M9 => 0.128486 D-Mannose + dummyER_DSB_GPI_G6_OG_M1_M8  (endoplasmic reticulum)

3247. dummyER_DSB_GPI_G6_OG_M1_M8_COPII_GPI_ERGL1C_sec_Sec12p_Sar1p_Sec23p_Sec24p_Emp24p_Erp1p_Erp2p_Erv25p_Bos1p_Bet1p_complex Pre budding complex forming for GPI-anchored proteins (dummyER_COPII_GPI_ERGL1C_sec_Sec12p_Sar1p_Sec23p_Sec24p_Emp24p_Erp1p_Erp2p_Erv25p_Bos1p_Bet1p_complex)
   H2O + GTP + dummyER_DSB_GPI_G6_OG_M1_M8 => Phosphate + H+ + GDP + dummyER_DSB_GPI_G6_OG_M1_M8_GPI_G1_COP  (endoplasmic reticulum)

3248. dummyER_DSB_GPI_G6_OG_M1_M8_COPII_GPI_ERGL1C_sec_Sec12p_Sar1p_Shl23p_Lst1p_Emp24p_Erp1p_Erp2p_Erv25p_Bos1p_Bet1p_complex Pre budding complex forming for GPI-anchored proteins (dummyER_COPII_GPI_ERGL1C_sec_Sec12p_Sar1p_Shl23p_Lst1p_Emp24p_Erp1p_Erp2p_Erv25p_Bos1p_Bet1p_complex)
   H2O + GTP + dummyER_DSB_GPI_G6_OG_M1_M8 => Phosphate + H+ + GDP + dummyER_DSB_GPI_G6_OG_M1_M8_GPI_G1_COP  (endoplasmic reticulum)

3249. dummyER DSB GPI G6 OG M1 M9 ERAD misfold sec Kar2p complex (dummyER_misfold_ERAD_sec_Kar2p_complex)
   dummyER_DSB_GPI_G6_OG_M1_M9 => dummyER_DSB_GPI_G6_OG_M1_M9_misf  (endoplasmic reticulum)

3250. dummyER DSB GPI G6 OG M1 M9 ERAD2A sec Pdi1p complex (dummyER_ERAD2A_sec_Pdi1p_complex)
   0.0226107 Reduced glutathione + dummyER_DSB_GPI_G6_OG_M1_M9_misf => 0.0226107 H+ + 0.0113053 Oxidized glutathione + dummyER_DSB_GPI_G6_OG_M1_M9_misf_G1  (endoplasmic reticulum)

3251. dummyER_DSB_GPI_G6_OG_M1_M9_ER demanosylation_s_ERAD3A_sec_Mns1p_complex (dummyER_ERAD3A_sec_Mns1p_complex)
   0.128486 H2O + dummyER_DSB_GPI_G6_OG_M1_M9_misf_G1 => 0.128486 D-Mannose + dummyER_DSB_GPI_G6_OG_M1_M9_misf_G2  (endoplasmic reticulum)

3252. dummyER_DSB_GPI_G6_OG_M1_M9_ERNG_FL_NG_Htm1p_Pdi1P complex ER demanosylation (dummyER_ERAD4A_sec_Mnl1p_Pdi1p_complex)
   0.128486 H2O + dummyER_DSB_GPI_G6_OG_M1_M9_misf_G2 => 0.128486 D-Mannose + dummyER_DSB_GPI_G6_OG_M1_M9_misf_G3  (endoplasmic reticulum)

3253. dummyER DSB GPI G6 OG M1 M9 GPImisfoldII (dummyER_ERAD5A)
   0.00866663 H2O + dummyER_DSB_GPI_G6_OG_M1_M9_misf_G3 => 0.00866663 6-O-2-O-alpha-D-mannosyl-(1-2)-{alpha-D-mannosyl-2-O-((2-aminoethyl)phosphoryl)-(1-2)-alpha-D-mannosyl-(1-6)-2-O-((2-aminoethyl)phosphoryl)-alpha-D-mannosyl-(1-4)-alpha-D-glucosaminyl}-O-inositol-P-ceramide C (C26) + dummyER_DSB_GPI_G6_OG_M1_M9_misf_G4  (endoplasmic reticulum)

3254. dummyER_DSB_GPI_G6_OG_M1_M9_Survaliancecplx formation of misfoled protein_Yos9p_Hrd3p_Hrd1p_Usa1p_Der1p (dummyER_ERADL_sec_Ubc6p_Ubc7p_Yos9p_Hrd1p_Hrd3p_Der1p_Usa1p_complex)
   dummyER_DSB_GPI_G6_OG_M1_M9_misf_G4 => dummyER_DSB_GPI_G6_OG_M1_M9_misf_G5  (endoplasmic reticulum)

3255. dummyER DSB GPI G6 OG M1 M9 cycle accumulation sec pdi1p ero1p complex (dummyER_cycle_accumulation_sec_pdi1p_ero1p_complex)
   0.113053 Oxygen + 0.226107 Reduced glutathione + dummyER_DSB_GPI_G6_OG_M1_M9_misf => 0.113053 H2O2 + 0.113053 Oxidized glutathione + dummyER_DSB_GPI_G6_OG_M1_M9_misf2  (endoplasmic reticulum)

3256. dummyER DSB GPI G6 OG M1 M9 cycle accumulation sec acc kar2p complex (dummyER_cycle_accumulation_sec_acc_Kar2p_complex)
   dummyER_DSB_GPI_G6_OG_M1_M9_misf2 => dummyER_DSB_GPI_G6_OG_M1_M9_misfolding_acc  (endoplasmic reticulum)

3257. PAS_chr4_0261_GPI_G6_M9_Survaliancecplx formation of misfoled protein_Yos9p_Hrd3p_Hrd1p_Usa1p_Der1p (PAS_chr4_0261_ERADL_sec_Ubc6p_Ubc7p_Yos9p_Hrd1p_Hrd3p_Der1p_Usa1p_complex)
   PAS_chr4_0261_GPI_G6_M9_misf_G4 => PAS_chr4_0261_GPI_G6_M9_misf_G5  (endoplasmic reticulum)

3258. PAS chr4 0261 GPI G6 M9 cycle accumulation (PAS_chr4_0261_cycle_accumulation)
   PAS_chr4_0261_GPI_G6_M9_misf => PAS_chr4_0261_GPI_G6_M9_misf2  (endoplasmic reticulum)

3259. PAS chr4 0261 GPI G6 M9 cycle accumulation sec acc kar2p complex (PAS_chr4_0261_cycle_accumulation_sec_acc_Kar2p_complex)
   100 ATP + 100 H2O + PAS_chr4_0261_GPI_G6_M9_misf2 => 100 ADP + 100 Phosphate + 100 H+ + PAS_chr4_0261_GPI_G6_M9_misfolding_acc  (endoplasmic reticulum)

3260. PAS_chr2-2_0350_GPI_G6_OG_M1_Survaliancecplx formation of misfoled protein_Yos9p_Hrd3p_Hrd1p_Usa1p_Der1p (PAS_chr2-2_0350_ERADL_sec_Ubc6p_Ubc7p_Yos9p_Hrd1p_Hrd3p_Der1p_Usa1p_complex)
   PAS_chr2-2_0350_GPI_G6_OG_M1_misf_G4 => PAS_chr2-2_0350_GPI_G6_OG_M1_misf_G5  (endoplasmic reticulum)

3261. PAS chr2-2 0350 GPI G6 OG M1 cycle accumulation (PAS_chr2-2_0350_cycle_accumulation)
   PAS_chr2-2_0350_GPI_G6_OG_M1_misf => PAS_chr2-2_0350_GPI_G6_OG_M1_misf2  (endoplasmic reticulum)

3262. PAS chr2-2 0350 GPI G6 OG M1 cycle accumulation sec acc kar2p complex (PAS_chr2-2_0350_cycle_accumulation_sec_acc_Kar2p_complex)
   70 ATP + 70 H2O + PAS_chr2-2_0350_GPI_G6_OG_M1_misf2 => 70 ADP + 70 Phosphate + 70 H+ + PAS_chr2-2_0350_GPI_G6_OG_M1_misfolding_acc  (endoplasmic reticulum)

3263. PAS_chr2-2_0350_GPI_G6_OG_M1_COPII_GPI_ERGL1C_sec_Sec12p_Sar1p_Sec23p_Sec24p_Emp24p_Erp1p_Erp2p_Erv25p_Bos1p_Bet1p_complex Pre budding complex forming for GPI-anchored proteins (PAS_chr2-2_0350_COPII_GPI_ERGL1C_sec_Sec12p_Sar1p_Sec23p_Sec24p_Emp24p_Erp1p_Erp2p_Erv25p_Bos1p_Bet1p_complex)
   H2O + GTP + PAS_chr2-2_0350_GPI_G6_OG_M1 => Phosphate + H+ + GDP + PAS_chr2-2_0350_GPI_G6_OG_M1_GPI_G1_COP  (endoplasmic reticulum)

3264. PAS_chr2-2_0350_GPI_G6_OG_M1_COPII_GPI_ERGL1C_sec_Sec12p_Sar1p_Shl23p_Lst1p_Emp24p_Erp1p_Erp2p_Erv25p_Bos1p_Bet1p_complex Pre budding complex forming for GPI-anchored proteins (PAS_chr2-2_0350_COPII_GPI_ERGL1C_sec_Sec12p_Sar1p_Shl23p_Lst1p_Emp24p_Erp1p_Erp2p_Erv25p_Bos1p_Bet1p_complex)
   H2O + GTP + PAS_chr2-2_0350_GPI_G6_OG_M1 => Phosphate + H+ + GDP + PAS_chr2-2_0350_GPI_G6_OG_M1_GPI_G1_COP  (endoplasmic reticulum)

3265. PAS_chr1-3_0209_GPI_G6_Survaliancecplx formation of misfoled protein_Yos9p_Hrd3p_Hrd1p_Usa1p_Der1p (PAS_chr1-3_0209_ERADL_sec_Ubc6p_Ubc7p_Yos9p_Hrd1p_Hrd3p_Der1p_Usa1p_complex)
   PAS_chr1-3_0209_GPI_G6_misf_G4 => PAS_chr1-3_0209_GPI_G6_misf_G5  (endoplasmic reticulum)

3266. PAS chr1-3 0209 GPI G6 cycle accumulation (PAS_chr1-3_0209_cycle_accumulation)
   PAS_chr1-3_0209_GPI_G6_misf => PAS_chr1-3_0209_GPI_G6_misf2  (endoplasmic reticulum)

3267. PAS chr1-3 0209 GPI G6 cycle accumulation sec acc kar2p complex (PAS_chr1-3_0209_cycle_accumulation_sec_acc_Kar2p_complex)
   70 ATP + 70 H2O + PAS_chr1-3_0209_GPI_G6_misf2 => 70 ADP + 70 Phosphate + 70 H+ + PAS_chr1-3_0209_GPI_G6_misfolding_acc  (endoplasmic reticulum)

3268. PAS_chr1-3_0209_GPI_G6_COPII_GPI_ERGL1C_sec_Sec12p_Sar1p_Sec23p_Sec24p_Emp24p_Erp1p_Erp2p_Erv25p_Bos1p_Bet1p_complex Pre budding complex forming for GPI-anchored proteins (PAS_chr1-3_0209_COPII_GPI_ERGL1C_sec_Sec12p_Sar1p_Sec23p_Sec24p_Emp24p_Erp1p_Erp2p_Erv25p_Bos1p_Bet1p_complex)
   H2O + GTP + PAS_chr1-3_0209_GPI_G6 => Phosphate + H+ + GDP + PAS_chr1-3_0209_GPI_G6_GPI_G1_COP  (endoplasmic reticulum)

3269. PAS_chr1-3_0209_GPI_G6_COPII_GPI_ERGL1C_sec_Sec12p_Sar1p_Shl23p_Lst1p_Emp24p_Erp1p_Erp2p_Erv25p_Bos1p_Bet1p_complex Pre budding complex forming for GPI-anchored proteins (PAS_chr1-3_0209_COPII_GPI_ERGL1C_sec_Sec12p_Sar1p_Shl23p_Lst1p_Emp24p_Erp1p_Erp2p_Erv25p_Bos1p_Bet1p_complex)
   H2O + GTP + PAS_chr1-3_0209_GPI_G6 => Phosphate + H+ + GDP + PAS_chr1-3_0209_GPI_G6_GPI_G1_COP  (endoplasmic reticulum)

3270. PAS chr1-3 0161 GPI G6 M9 sec Ubc6p Ubc7p Hrd1p Hrd3p Der1p complex (PAS_chr1-3_0161_ERADM_sec_Ubc6p_Ubc7p_Hrd1p_Hrd3p_Der1p_complex)
   PAS_chr1-3_0161_GPI_G6_M9_misf_G4 => PAS_chr1-3_0161_GPI_G6_M9_misf_G5  (endoplasmic reticulum)

3271. PAS chr1-3 0161 GPI G6 M9 ERADM2 sec Ubc6p Ubc7p Doa10p complex (PAS_chr1-3_0161_ERADM2_sec_Ubc6p_Ubc7p_Doa10p_complex)
   PAS_chr1-3_0161_GPI_G6_M9_misf_G4 => PAS_chr1-3_0161_GPI_G6_M9_misf_G5  (endoplasmic reticulum)

3272. PAS chr1-3 0161 GPI G6 M9 cycle accumulation (PAS_chr1-3_0161_cycle_accumulation)
   PAS_chr1-3_0161_GPI_G6_M9_misf => PAS_chr1-3_0161_GPI_G6_M9_misf2  (endoplasmic reticulum)

3273. PAS chr1-3 0161 GPI G6 M9 cycle accumulation sec acc kar2p complex (PAS_chr1-3_0161_cycle_accumulation_sec_acc_Kar2p_complex)
   30 ATP + 30 H2O + PAS_chr1-3_0161_GPI_G6_M9_misf2 => 30 ADP + 30 Phosphate + 30 H+ + PAS_chr1-3_0161_GPI_G6_M9_misfolding_acc  (endoplasmic reticulum)

3274. PAS chr1-1 0437 GPI G6 sec Ubc6p Ubc7p Hrd1p Hrd3p Der1p complex (PAS_chr1-1_0437_ERADM_sec_Ubc6p_Ubc7p_Hrd1p_Hrd3p_Der1p_complex)
   PAS_chr1-1_0437_GPI_G6_misf_G4 => PAS_chr1-1_0437_GPI_G6_misf_G5  (endoplasmic reticulum)

3275. PAS chr1-1 0437 GPI G6 ERADM2 sec Ubc6p Ubc7p Doa10p complex (PAS_chr1-1_0437_ERADM2_sec_Ubc6p_Ubc7p_Doa10p_complex)
   PAS_chr1-1_0437_GPI_G6_misf_G4 => PAS_chr1-1_0437_GPI_G6_misf_G5  (endoplasmic reticulum)

3276. PAS chr1-1 0437 GPI G6 cycle accumulation (PAS_chr1-1_0437_cycle_accumulation)
   PAS_chr1-1_0437_GPI_G6_misf => PAS_chr1-1_0437_GPI_G6_misf2  (endoplasmic reticulum)

3277. PAS chr1-1 0437 GPI G6 cycle accumulation sec acc kar2p complex (PAS_chr1-1_0437_cycle_accumulation_sec_acc_Kar2p_complex)
   60 ATP + 60 H2O + PAS_chr1-1_0437_GPI_G6_misf2 => 60 ADP + 60 Phosphate + 60 H+ + PAS_chr1-1_0437_GPI_G6_misfolding_acc  (endoplasmic reticulum)